HOT1A3_DRAM_genome_annotated_KO_2023_05_03_10_00_30_gapfill_model_SEED_model (wosnat/HOT1A3-model), a genome-scale metabolic model of an organism or community that the file does not name: subsystems with one or two reactions
The model file names no subsystems; reactions are grouped by the subsystem or pathway that their identifiers have in BiGG, VMH, KEGG or MetaCyc, so a group may be only a fragment of its pathway.

superpathway of cytosolic glycolysis (plants), pyruvate dehydrogenase and TCA cycle
1. 2 Oxoglutarate dehydrogenase complex, EC 1.2.1.M9, 1.2.4.2, 1.8.1.4
   NAD + CoA + 2-Oxoglutarate → NADH + CO2 + Succinyl-CoA  (cytosol_0)
   Genes: ACZ81_RS14645 or ACZ81_RS09800 or ACZ81_RS09795

pentose phosphate pathway (oxidative branch) I
1. D glucose 6 phosphate NADP plus 1 oxidoreductase, EC 1.1.1.363, 1.1.1.49
   NADP + D-glucose-6-phosphate → NADPH + H+ + 6-phospho-D-glucono-1-5-lactone  (cytosol_0)
   Genes: ACZ81_RS11755

ATP biosynthesis
1. F1 ATPase, EC 3.6.3.14, 7.1.2.2
   Phosphate [cytosol_0] + ADP [cytosol_0] + 4 H+ [extracellular_0] → H2O [cytosol_0] + ATP [cytosol_0] + 3 H+ [cytosol_0]
   Genes: unknown gene

Limonene and pinene degradation
1. cis-2-Methyl-5-isopropylhexa-2,5-dienoyl-CoA hydro-lyase, EC 4.2.1.17
   H2O + cis-2-Methyl-5-isopropylhexa-2,5-dienoyl-CoA ⇌ 3-Hydroxy-2,6-dimethyl-5-methylene-heptanoyl-CoA  (cytosol_0)
   Genes: ACZ81_RS02650 or ACZ81_RS06160
2. trans-2-Methyl-5-isopropylhexa-2,5-dienoyl-CoA hydro-lyase, EC 4.2.1.17
   H2O + trans-2-Methyl-5-isopropylhexa-2,5-dienoyl-CoA ⇌ 3-Hydroxy-2,6-dimethyl-5-methylene-heptanoyl-CoA  (cytosol_0)
   Genes: ACZ81_RS06160 or ACZ81_RS02650

Fluorobenzoate degradation
1. 5-fluoromuconolactone lactonohydrolase, EC 3.1.1.45
   H2O + 5-Fluoromuconolactone ⇌ 2 H+ + F- + Maleylacetate  (cytosol_0)
   Genes: ACZ81_RS14190
2. 4-fluoromuconolactone lactonohydrolase, EC 3.1.1.45
   H2O + 4-Fluoromuconolactone ⇌ 2 H+ + F- + Maleylacetate  (cytosol_0)
   Genes: ACZ81_RS14190

superpathway of (Kdo)2-lipid A biosynthesis
1. D arabinose 5 phosphate aldose ketose isomerase, EC 5.3.1.13
   D-Arabinose5-phosphate ⇌ D-Ribulose5-phosphate  (cytosol_0)
   Genes: ACZ81_RS03755

Selenocompound metabolism
1. ATP selenate adenylyltransferase, EC 2.7.7.4
   ATP + Selenate → PPi + H+ + Adenylylselenate  (cytosol_0)
   Genes: ACZ81_RS06095 or ACZ81_RS06080
2. Selenocystathionine L-homocysteine-lyase (deaminating), EC 4.4.1.8
   H2O + Selenocystathionine ⇌ NH3 + Pyruvate + Selenohomocysteine  (cytosol_0)
   Genes: ACZ81_RS10510 or ACZ81_RS15535

Xylene degradation
1. 2 Hydroxy 5 methyl cis cis muconate 2 Oxo 5 methyl cis muconate isomerase, EC 5.3.2.-
   2-Hydroxy-5-methyl-cis,cis-muconate ⇌ 2-Oxo-5-methyl-cis-muconate  (cytosol_0)
   Genes: ACZ81_RS10925

C5-Branched dibasic acid metabolism
1. Itaconate:CoA ligase (ADP-forming), EC 6.2.1.5
   ATP + CoA + H+ + Itaconate → ADP + Phosphate + Itaconyl-CoA  (cytosol_0)
   Genes: ACZ81_RS09805 or ACZ81_RS09810

Glycosphingolipid biosynthesis - ganglio series
1. N Acetyl D galactosaminyl N acetylneuraminyl D galactosyl D glucosylceramide N acetylhexosaminohydrolase, EC 3.2.1.52
   H2O + GM2 ⇌ N-Acetyl-D-chondrosamine + GM3  (cytosol_0)
   Genes: ACZ81_RS14495

Penicillin and cephalosporin biosynthesis
1. Penicillin amidohydrolase, EC 3.5.1.11
   H2O + Penam ⇌ Carboxylic acid + H+ + 6-Aminopenicillanate  (cytosol_0)
   Genes: ACZ81_RS08135
2. Penicillin hydrolase, EC 3.5.2.6
   H2O + Penam ⇌ H+ + Penicilloic acid  (cytosol_0)
   Genes: ACZ81_RS12690 or ACZ81_RS18885

Butirosin and neomycin biosynthesis
1. FMNH2:NAD+ oxidoreductase, EC 1.5.1.-, 1.5.1.29, 1.5.1.39
   NADH + FMN + 2 H+ → NAD + FMNH2  (cytosol_0)
   Genes: ACZ81_RS17435

D-Arginine and D-ornithine metabolism
1. D-Arginine:2-oxoglutarate aminotransferase, EC 2.6.1.21
   D-Arginine + 2-Oxo acid ⇌ H+ + 2-Oxo-5-guanidinopentanoate + D-Amino acid  (cytosol_0)
   Genes: ACZ81_RS11185
2. D-Ornithine:2-oxoglutarate aminotransferase, EC 2.6.1.21
   D-Ornithine + 2-Oxo acid ⇌ H+ + 2-Oxo-5-aminovalerate + D-Amino acid  (cytosol_0)
   Genes: ACZ81_RS11185

Carbon fixation pathways in prokaryotes
1. propanoyl CoA NADP plus 2 oxidoreductase, EC 1.3.1.-, 1.3.1.84
   NADPH + Acrylyl-CoA ⇌ NADP + Propionyl-CoA  (cytosol_0)
   Genes: ACZ81_RS12215

Naphthalene degradation
1. 2 naphthylmethanol NAD plus oxidoreductase, EC 1.1.1.1
   NAD + (2-Naphthyl)methanol ⇌ NADH + H+ + 2-Naphthaldehyde  (cytosol_0)
   Genes: ACZ81_RS15075
2. 1 hydroxymethylnaphthalene NAD plus oxidoreductase, EC 1.1.1.1
   NAD + 1-Naphthalenemethanol ⇌ NADH + H+ + 1-Naphthaldehyde  (cytosol_0)
   Genes: ACZ81_RS15075

heterolactic fermentation
1. rxn11040, EC 1.1.1.343, 1.1.1.44
   NAD + 6-Phospho-D-gluconate → NADH + CO2 + D-Ribulose5-phosphate  (cytosol_0)
   Genes: ACZ81_RS11705

Steroid biosynthesis
1. cholesterol ester acylhydrolase, EC 3.1.1.13
   H2O + Cholesterol ester ⇌ Carboxylic acid + H+ + Cholesterol  (cytosol_0)
   Genes: ACZ81_RS12525

superpathway of seleno-compound metabolism
1. O3-Acetyl-L-serine acetate-lyase (adding hydrogen sulfide), EC 2.5.1.47
   O-Acetyl-L-serine + Selenide ⇌ Acetate + H+ + Selenocysteine  (cytosol_0)
   Genes: ACZ81_RS10910

lactose degradation II
1. 3-Ketolactose galactohydrolase, EC 3.2.1.23
   H2O + 3-Ketolactose ⇌ beta-D-Glucose + 3-Keto-beta-D-galactose  (cytosol_0)
   Genes: ACZ81_RS01185

enterobacterial common antigen biosynthesis
1. UDP N acetyl D glucosamine undecaprenyl phosphate N acetyl D glucosamine phosphotransferase, EC 2.7.8.33
   UDP-N-acetylglucosamine + Undecaprenylphosphate ⇌ UMP + Undecaprenyl diphospho N-acetyl-glucosamine  (cytosol_0)
   Genes: ACZ81_RS04710

Biosynthesis of ansamycins
1. sedoheptulose 7 phosphate D glyceraldehyde 3 phosphate glycolaldehydetransferase, EC 2.2.1.1
   ribose-5-phosphate + Aminofructose 6-phosphate ⇌ Sedoheptulose7-phosphate + Iminoerythrose 4-phosphate  (cytosol_0)
   Genes: ACZ81_RS03935

Butanoate metabolism
1. acetyl-CoA: 4-hydroxybutanoate CoA transferase, EC 2.8.3.-
   Acetyl-CoA + 4-Hydroxybutanoate ⇌ Acetate + 4-Hydroxybutyryl-CoA  (cytosol_0)
   Genes: ACZ81_RS00725

Retinol metabolism
1. Retinol:NAD+ oxidoreductase, EC 1.1.1.1, 1.1.1.105
   NAD + Retinol ⇌ NADH + H+ + Retinal  (cytosol_0)
   Genes: ACZ81_RS15075

Lipoic acid metabolism
1. octanoyl-[acp]:protein N6-octanoyltransferase, EC 2.3.1.181
   Octanoyl-ACP + Apoprotein → H+ + ACP + Protein N6-(octanoyl)lysine  (cytosol_0)
   Genes: ACZ81_RS09285

Caprolactam degradation
1. epsilon-Caprolactone lactonohydrolase, EC 3.1.1.-, 3.1.1.17
   H2O + 2-Oxepanone ⇌ H+ + 6-Hydroxyhexanoate  (cytosol_0)
   Genes: ACZ81_RS17985

Styrene degradation
1. AMID5, EC 3.5.1.4
   H2O + Acrylamide → NH3 + Acrylate  (cytosol_0)
   Genes: ACZ81_RS19175

Ethylbenzene degradation
1. rxn03796, EC 2.3.1.-, 2.3.1.16
   CoA + Benzoyl acetyl-CoA ⇌ Acetyl-CoA + H+ + Benzoyl-CoA  (cytosol_0)
   Genes: ACZ81_RS02645

beta-alanine biosynthesis II
1. Propanoate:CoA ligase (AMP-forming), EC 6.2.1.1, 6.2.1.17
   ATP + CoA + Propionate → PPi + AMP + H+ + Propionyl-CoA  (cytosol_0)
   Genes: ACZ81_RS07070 or ACZ81_RS16850

molybdenum cofactor biosynthesis
1. ATP:molybdopterin adenylyltransferase, EC 2.7.7.75
   ATP + Molybdopterin ⇌ PPi + 5'-O-{[({[(5aR,8R,9aR)-2-amino-4-oxo-6-sulfanyl-7-sulfido-3,5,5a,8,9a,10-hexahydro-4H-pyrano[3,2-g]pteridin-8-yl]methoxy}phosphinato)oxy]phosphinato}adenosine  (cytosol_0)
   Genes: ACZ81_RS11360
2. adenylyl molybdopterin molybdate molybdate transferase AMP forming, EC 2.10.1.1
   H+ + Molybdate + 5'-O-{[({[(5aR,8R,9aR)-2-amino-4-oxo-6-sulfanyl-7-sulfido-3,5,5a,8,9a,10-hexahydro-4H-pyrano[3,2-g]pteridin-8-yl]methoxy}phosphinato)oxy]phosphinato}adenosine → H2O + AMP + Mo-molybdopterin  (cytosol_0)
   Genes: ACZ81_RS10885

L-lysine degradation VII
1. RXN-8243
   H2O2 + 2-Oxo-6-aminocaproate → H2O + CO2 + 5-Aminopentanoate  (cytosol_0)
   Genes: unknown gene

pyruvate fermentation to acetate and lactate I
1. pyruvate:NAD+ 2-oxidoreductase (CoA-acetylating), EC 1.2.1.-, 1.2.1.M10, 1.2.4.1
   NAD + CoA + Pyruvate → NADH + CO2 + Acetyl-CoA  (cytosol_0)
   Genes: ACZ81_RS14655 or ACZ81_RS14645 or ACZ81_RS14650

iron reduction and absorption
1. Fe2 plus NAD plus oxidoreductase, EC 1.16.1.7
   2 Fe2+ + NAD + H+ ⇌ 2 fe3 + NADH  (cytosol_0)
   Genes: unknown gene

Lipid A-core biosynthesis (E. coli K-12)
1. heptosyltransferase I (LPS core synthesis), EC 2.4.-.-
   ADP-L-glycero-D-manno-heptose + kdo2-lipid a + 3 H+ → heptosyl-kdo2-lipidA + ADP  (cytosol_0)
   Genes: unknown gene
2. heptosyltransferase II (LPS core synthesis), EC 2.-.-.-
   heptosyl-kdo2-lipidA + ADP-L-glycero-D-manno-heptose → ADP + heptosyl-heptosyl-kdo2-lipidA  (cytosol_0)
   Genes: unknown gene

(aminomethyl)phosphonate degradation
1. diphosphate phosphohydrolase, EC 3.6.1.1
   PPi + H2O → H+ + 2 Phosphate  (cytosol_0)
   Genes: unknown gene